Cardiolipin Biosynthesis CL(15:1(9Z)/15:1(11Z)/16:0/24:1(9Z)) (PW012135)

Organism: Saccharomyces cerevisiae S288C
Source: YMDB

Proteins
Probable 1-acyl-sn-glycerol-3-phosphate acyltransferase (SLC1, YDL052C, P33333); Glycerol-3-phosphate O-acyltransferase 1 (GPT1, YBL011W, P32784); Glycerol-3-phosphate O-acyltransferase 2 (GPT2, YKR067W, P36148); Lysophospholipid acyltransferase (ALE1, YOR175C, Q08548); CDP-diacylglycerol--glycerol-3-phosphate 3-phosphatidyltransferase (PGS1, YCL004W, P25578); Phosphatidate cytidylyltransferase (CDS1, YBR029C, P38221); Cardiolipin synthase (CRD1, YDL142C, Q07560); Lipase 5 (TGL5, YOR081C, Q12043); Lipase 4 (TGL4, YKR089C, P36165); Phosphatidylglycerophosphatase GEP4, mitochondrial (GEP4, YHR100C, P38812); Taz1p (N1NWI7); Cld1p (N1P9W4); Mitochondrial distribution and morphology protein 35 (MDM35, YKL053C-A, O60200); Mitochondrial distribution and morphology protein 10 (MDM10, YAL010C, P18409); Maintenance of mitochondrial morphology protein 1 (MMM1, YLL006W, P41800); Mitochondrial distribution and morphology protein 34 (MDM34, YGL219C, P53083); Phosphatidate cytidylyltransferase, mitochondrial (TAM41, YGR046W, P53230); Protein UPS1, mitochondrial (UPS1, YLR193C, Q05776); Lysophosphatidic acid:oleoyl-CoA acyltransferase 1 (LOA1, YPR139C, Q06508); Mitochondrial distribution and morphology protein 12 (MDM12, YOL009C, Q92328)

Metabolites
Coenzyme A; Glycerol 3-phosphate; Pyrophosphate; LPA(16:0/0:0); Cytidine triphosphate; Palmityl-CoA; Dihydroxyacetone phosphate; Cytidine monophosphate; NADPH; NADP; hexadec-2-enoyl-CoA; palmitoyl-CoA; hydron; water; phosphate; PA(16:0/16:1(9Z)); CL(15:1(9Z)/15:1(11Z)/16:0/24:1(9Z)); 1-MLCL(0:0/16:0/16:0/16:0); 2-MLCL(16:0/16:0/16:0/0:0); CDP-DG(15:1(9Z)/15:1(11Z)); CDP-DG(16:0/24:1(9Z)); PA(15:1(9Z)/15:1(11Z)); PGP(15:1(9Z)/15:1(11Z)); PG(15:1(9Z)/15:1(11Z)); Glycerone phosphate

Reactions of these enzymes among the pathway's metabolites
1. PA(15:1(9Z)/15:1(11Z)) + Hydrogen Ion + Cytidine triphosphate => Pyrophosphate + CDP-DG(15:1(9Z)/15:1(11Z)); enzyme: Phosphatidate cytidylyltransferase (CDS1), Phosphatidate cytidylyltransferase, mitochondrial (TAM41)
2. CDP-DG(15:1(9Z)/15:1(11Z)) + Glycerol 3-phosphate => PGP(15:1(9Z)/15:1(11Z)) + Hydrogen Ion + Cytidine monophosphate; enzyme: CDP-diacylglycerol--glycerol-3-phosphate 3-phosphatidyltransferase (PGS1)
3. PGP(15:1(9Z)/15:1(11Z)) + Water => Phosphate + PG(15:1(9Z)/15:1(11Z)); enzyme: Phosphatidylglycerophosphatase GEP4, mitochondrial (GEP4)
4. PG(15:1(9Z)/15:1(11Z)) + CDP-DG(16:0/24:1(9Z)) => Cytidine monophosphate + Hydrogen Ion + CL(15:1(9Z)/15:1(11Z)/16:0/24:1(9Z)); enzyme: Cardiolipin synthase (CRD1)
5. CL(15:1(9Z)/15:1(11Z)/16:0/24:1(9Z)) => 1-MLCL(0:0/16:0/16:0/16:0); enzyme: Cld1p (N1P9W4)
6. 2-MLCL(16:0/16:0/16:0/0:0) => CL(15:1(9Z)/15:1(11Z)/16:0/24:1(9Z)); enzyme: Taz1p (N1NWI7)